One subsystem of Path2Models BMID000000141890, a genome-scale metabolic model of Bacillus pseudofirmus (strain OF4): 1 reaction and 6 genes.
The model assigns no subsystems; reactions are grouped by the KEGG pathway of their KEGG reaction, so a group may be only a fragment of its pathway. Arrows are two-way because the pipeline did not curate directions.

reaction | equation | compartment | EC | gene rule | PMID
Acetyl-CoA:carbon-dioxide ligase (ADP-forming) | H(+) + malonyl-CoA(5-) + ADP + phosphate ⇌ acetyl-CoA(4-) + ATP + bicarbonate | intracellular | 6.4.1.2 | BpOF4_01540 or BpOF4_01545 or BpOF4_03390 or BpOF4_03395 or BpOF4_11290 or BpOF4_11295 | -

Subsystem: Aflatoxin biosynthesis